Glutamate metabolism in an organism or community that the file does not name
Subsystem of SRR9275121.asm1 (Gibbons-Lab/2021_microbiome_course_data), a genome-scale metabolic model of an organism or community that the file does not name. It holds 8 reactions and 15 genes.
The model file names no subsystems; reactions are grouped by the subsystem or pathway that their identifiers have in BiGG, VMH, KEGG or MetaCyc, so a group may be only a fragment of its pathway.

- N-Acetyl-D-glucosamine 1-phosphate + H+ + UTP <=> Diphosphate + UDP-N-acetyl-D-galactosamine in the cytosol. UDP N acetylglucosamine diphosphorylase (EC 2.7.7.23), encoded by k141_34_3.
- ATP + L-Glutamate + Ammonium => ADP + L-Glutamine + H+ + Phosphate in the cytosol. Glutamine synthetase (EC 6.3.1.2), encoded by k141_25_164 or k141_47_16.
- L-Glutamine + H2O => L-Glutamate + Ammonium in the cytosol. Glutaminase (EC 1.4.1.13, 1.4.7.1, 3.5.1.2, 3.5.1.38, 4.3.3.6, 6.3.4.2, 6.3.5.2, 6.3.5.4, 6.3.5.5), encoded by k141_23_7 or k141_23_74 or k141_25_111 or k141_33_140 or k141_33_141 or (k141_37_25 and k141_37_26).
- L-Glutamate + H+ => 4-Aminobutanoate + CO2 in the cytosol. Glutamate Decarboxylase (EC 4.1.1.15), encoded by k141_10_37.
- L-Glutamate + H2O + NAD+ <=> 2-Oxoglutarate + H+ + NADH + Ammonium in the cytosol. Glutamate dehydrogenase  NAD (EC 1.4.1.2, 1.4.1.3, 1.4.1.4), encoded by k141_51_373.
- L-Glutamate + H2O + NADP+ <=> 2-Oxoglutarate + H+ + NADPH + Ammonium in the cytosol. Glutamate dehydrogenase (NADP) (EC 1.4.1.13, 1.4.1.3, 1.4.1.4), encoded by k141_51_373 or (k141_23_73 and k141_51_335).
- 2-Oxoglutarate + L-Glutamine + H+ + NADH => 2 L-Glutamate + NAD+ in the cytosol. Glutamate synthase  NADH2 (EC 1.4.1.14), encoded by k141_23_73 or k141_23_74 or k141_34_45 or (k141_23_73 and k141_23_74).
- 2-Oxoglutarate + L-Glutamine + H+ + NADPH => 2 L-Glutamate + NADP+ in the cytosol. Glutamate synthase (NADPH) (EC 1.4.1.13), encoded by k141_23_73 or k141_23_74 or k141_34_45 or (k141_23_73 and k141_23_74) or (k141_23_73 and k141_51_335).